One subsystem of iGC535_FructoseHigh (abzuniga22/gem3), a genome-scale metabolic model of Nitrosomonas europaea: 5 reactions and 4 genes.

- Acetyl-CoA + D-Glucosamine 1-phosphate => N-Acetyl-D-glucosamine 1-phosphate + CoA + H+ in the cytosol. Glucosamine-1-phosphate N-acetyltransferase (EC 2.3.1.157, 2.3.1.4), encoded by ALW85_RS01080.
- N-Acetyl-D-glucosamine 1-phosphate + H+ + UTP => Diphosphate + UDP-N-acetyl-D-glucosamine in the cytosol. UDP-N-acetylglucosamine diphosphorylase (EC 2.7.7.23), encoded by ALW85_RS01080.
- UDP-N-acetyl-D-glucosamine <=> UDP-N-acetyl-D-mannosamine in the cytosol. UDP-N-acetylglucosamine 2-epimerase (EC 5.1.3.14), encoded by (ALW85_RS02565) or (ALW85_RS11750).
- H2O + UDP-N-acetyl-D-glucosamine <=> N-Acetyl-D-mannosamine + H+ + UDP in the cytosol. UDP-N-acetyl-D-glucosamine 2-epimerase (Hydrolysis) (EC 3.2.1.183, 5.1.3.14, 5.1.3.7), encoded by (ALW85_RS02565) or (ALW85_RS11750).
- H2O + 2 NAD+ + UDPglucose => 3 H+ + 2 NADH + UDP-D-glucuronate in the cytosol. UDPglucose 6-dehydrogenase (EC 1.1.1.22), encoded by ALW85_RS07015.

Subsystem: Amino sugar and nucleotide sugar metabolism